# Fatty acid biosynthesis - Haemophilus influenzae 723
KEGG pathway hix00061
Organism: Haemophilus influenzae 723 (Prokaryotes > Bacteria > other Gammaproteobacteria > Haemophilus)
Derived from the reference map by orthology, which does not show that the pathway is active here.
Class: Metabolism > Lipid metabolism

## Fatty acid biosynthesis, elongation (module M00083, complete in this genome)
1) Acetyl-[acyl-carrier protein] + Malonyl-[acyl-carrier protein] => Acetoacetyl-[acp]. Acetyl-[acyl-carrier protein] + Malonyl-[acyl-carrier protein] <=> Acetoacetyl-[acp] + CO2 + Acyl-carrier protein (R04355, EC 2.3.1.41). Catalysed by 3-oxoacyl-[acyl-carrier-protein] synthase I: fabB (NTHI723_00040).
2) Acetoacetyl-[acp] <=> (3R)-3-Hydroxybutanoyl-[acyl-carrier protein]. (3R)-3-Hydroxybutanoyl-[acyl-carrier protein] + NADP+ <=> Acetoacetyl-[acp] + NADPH + H+ (R04533, EC 1.1.1.100). Catalysed by 3-oxoacyl-[acyl-carrier protein] reductase: fabG (NTHI723_01548).
3) (3R)-3-Hydroxybutanoyl-[acyl-carrier protein] <=> But-2-enoyl-[acyl-carrier protein]. (3R)-3-Hydroxybutanoyl-[acyl-carrier protein] <=> But-2-enoyl-[acyl-carrier protein] + H2O (R04428, EC 4.2.1.59). Catalysed by 3-hydroxyacyl-[acyl-carrier protein] dehydratase / trans-2-decenoyl-[acyl-carrier protein] isomerase: fabA (NTHI723_00084); 3-hydroxyacyl-[acyl-carrier-protein] dehydratase: fabZ (NTHI723_00576).
4) But-2-enoyl-[acyl-carrier protein] <=> Butyryl-[acp]. Butyryl-[acp] + NAD+ <=> But-2-enoyl-[acyl-carrier protein] + NADH + H+ (R04429, EC 1.3.1.9). Catalysed by enoyl-[acyl-carrier protein] reductase I: fabI (NTHI723_01734). Alternatively: Butyryl-[acp] + NADP+ <=> But-2-enoyl-[acyl-carrier protein] + NADPH + H+ (R04430, EC 1.3.1.10). Catalysed by enoyl-[acyl-carrier protein] reductase I: fabI.
5) Butyryl-[acp] + Malonyl-[acyl-carrier protein] => 3-Oxohexanoyl-[acp]. Butyryl-[acp] + Malonyl-[acyl-carrier protein] <=> 3-Oxohexanoyl-[acp] + CO2 + Acyl-carrier protein (R04952, EC 2.3.1.41). Catalysed by 3-oxoacyl-[acyl-carrier-protein] synthase I: fabB.
6) 3-Oxohexanoyl-[acp] <=> (3R)-3-Hydroxyhexanoyl-[acyl-carrier protein]. (3R)-3-Hydroxyhexanoyl-[acyl-carrier protein] + NADP+ <=> 3-Oxohexanoyl-[acp] + NADPH + H+ (R04953, EC 1.1.1.100). Catalysed by 3-oxoacyl-[acyl-carrier protein] reductase: fabG.
7) (3R)-3-Hydroxyhexanoyl-[acyl-carrier protein] <=> trans-Hex-2-enoyl-[acp]. (3R)-3-Hydroxyhexanoyl-[acyl-carrier protein] <=> trans-Hex-2-enoyl-[acp] + H2O (R04954, EC 4.2.1.59). Catalysed by 3-hydroxyacyl-[acyl-carrier protein] dehydratase / trans-2-decenoyl-[acyl-carrier protein] isomerase: fabA; 3-hydroxyacyl-[acyl-carrier-protein] dehydratase: fabZ.
8) trans-Hex-2-enoyl-[acp] <=> Hexanoyl-[acp]. Hexanoyl-[acp] + NAD+ <=> trans-Hex-2-enoyl-[acp] + NADH + H+ (R04955, EC 1.3.1.9). Catalysed by enoyl-[acyl-carrier protein] reductase I: fabI. Alternatively: Hexanoyl-[acp] + NADP+ <=> trans-Hex-2-enoyl-[acp] + NADPH + H+ (R04956, EC 1.3.1.10). Catalysed by enoyl-[acyl-carrier protein] reductase I: fabI.
9) Hexanoyl-[acp] + Malonyl-[acyl-carrier protein] => 3-Oxooctanoyl-[acp]. Hexanoyl-[acp] + Malonyl-[acyl-carrier protein] <=> 3-Oxooctanoyl-[acp] + CO2 + Acyl-carrier protein (R04957, EC 2.3.1.41). Catalysed by 3-oxoacyl-[acyl-carrier-protein] synthase I: fabB.
10) 3-Oxooctanoyl-[acp] <=> (3R)-3-Hydroxyoctanoyl-[acyl-carrier protein]. (3R)-3-Hydroxyoctanoyl-[acyl-carrier protein] + NADP+ <=> 3-Oxooctanoyl-[acp] + NADPH + H+ (R04536, EC 1.1.1.100). Catalysed by 3-oxoacyl-[acyl-carrier protein] reductase: fabG.
11) (3R)-3-Hydroxyoctanoyl-[acyl-carrier protein] <=> trans-Oct-2-enoyl-[acp]. (3R)-3-Hydroxyoctanoyl-[acyl-carrier protein] <=> trans-Oct-2-enoyl-[acp] + H2O (R04537, EC 4.2.1.59). Catalysed by 3-hydroxyacyl-[acyl-carrier protein] dehydratase / trans-2-decenoyl-[acyl-carrier protein] isomerase: fabA; 3-hydroxyacyl-[acyl-carrier-protein] dehydratase: fabZ.
12) trans-Oct-2-enoyl-[acp] <=> Octanoyl-[acp]. Octanoyl-[acp] + NAD+ <=> trans-Oct-2-enoyl-[acp] + NADH + H+ (R04958, EC 1.3.1.9). Catalysed by enoyl-[acyl-carrier protein] reductase I: fabI. Alternatively: Octanoyl-[acp] + NADP+ <=> trans-Oct-2-enoyl-[acp] + NADPH + H+ (R04959, EC 1.3.1.10). Catalysed by enoyl-[acyl-carrier protein] reductase I: fabI.
13) Octanoyl-[acp] + Malonyl-[acyl-carrier protein] => 3-Oxodecanoyl-[acp]. Octanoyl-[acp] + Malonyl-[acyl-carrier protein] <=> 3-Oxodecanoyl-[acp] + CO2 + Acyl-carrier protein (R04960, EC 2.3.1.41). Catalysed by 3-oxoacyl-[acyl-carrier-protein] synthase I: fabB.
14) 3-Oxodecanoyl-[acp] <=> (3R)-3-Hydroxydecanoyl-[acyl-carrier protein]. (3R)-3-Hydroxydecanoyl-[acyl-carrier protein] + NADP+ <=> 3-Oxodecanoyl-[acp] + NADPH (R04534, EC 1.1.1.100). Catalysed by 3-oxoacyl-[acyl-carrier protein] reductase: fabG.
15) (3R)-3-Hydroxydecanoyl-[acyl-carrier protein] <=> trans-Dec-2-enoyl-[acp]. (3R)-3-Hydroxydecanoyl-[acyl-carrier protein] <=> trans-Dec-2-enoyl-[acp] + H2O (R04535, EC 4.2.1.59). Catalysed by 3-hydroxyacyl-[acyl-carrier protein] dehydratase / trans-2-decenoyl-[acyl-carrier protein] isomerase: fabA; 3-hydroxyacyl-[acyl-carrier-protein] dehydratase: fabZ.
16) trans-Dec-2-enoyl-[acp] <=> Decanoyl-[acp]. Decanoyl-[acp] + NAD+ <=> trans-Dec-2-enoyl-[acp] + NADH + H+ (R04961, EC 1.3.1.9). Catalysed by enoyl-[acyl-carrier protein] reductase I: fabI. Alternatively: Decanoyl-[acp] + NADP+ <=> trans-Dec-2-enoyl-[acp] + NADPH + H+ (R04962, EC 1.3.1.10). Catalysed by enoyl-[acyl-carrier protein] reductase I: fabI.
17) Decanoyl-[acp] + Malonyl-[acyl-carrier protein] => 3-Oxododecanoyl-[acp]. Decanoyl-[acp] + Malonyl-[acyl-carrier protein] <=> 3-Oxododecanoyl-[acp] + CO2 + Acyl-carrier protein (R04963, EC 2.3.1.41). Catalysed by 3-oxoacyl-[acyl-carrier-protein] synthase I: fabB.
18) 3-Oxododecanoyl-[acp] <=> (3R)-3-Hydroxydodecanoyl-[acyl-carrier protein]. (3R)-3-Hydroxydodecanoyl-[acyl-carrier protein] + NADP+ <=> 3-Oxododecanoyl-[acp] + NADPH + H+ (R04964, EC 1.1.1.100). Catalysed by 3-oxoacyl-[acyl-carrier protein] reductase: fabG.
19) (3R)-3-Hydroxydodecanoyl-[acyl-carrier protein] <=> trans-Dodec-2-enoyl-[acp]. (3R)-3-Hydroxydodecanoyl-[acyl-carrier protein] <=> trans-Dodec-2-enoyl-[acp] + H2O (R04965, EC 4.2.1.59). Catalysed by 3-hydroxyacyl-[acyl-carrier protein] dehydratase / trans-2-decenoyl-[acyl-carrier protein] isomerase: fabA; 3-hydroxyacyl-[acyl-carrier-protein] dehydratase: fabZ.
20) trans-Dodec-2-enoyl-[acp] <=> Dodecanoyl-[acyl-carrier protein]. Dodecanoyl-[acyl-carrier protein] + NAD+ <=> trans-Dodec-2-enoyl-[acp] + NADH + H+ (R04724, EC 1.3.1.9). Catalysed by enoyl-[acyl-carrier protein] reductase I: fabI. Alternatively: Dodecanoyl-[acyl-carrier protein] + NADP+ <=> trans-Dodec-2-enoyl-[acp] + NADPH + H+ (R04725, EC 1.3.1.10). Catalysed by enoyl-[acyl-carrier protein] reductase I: fabI.
21) Dodecanoyl-[acyl-carrier protein] + Malonyl-[acyl-carrier protein] => 3-Oxotetradecanoyl-[acp]. Dodecanoyl-[acyl-carrier protein] + Malonyl-[acyl-carrier protein] <=> 3-Oxotetradecanoyl-[acp] + CO2 + Acyl-carrier protein (R04726, EC 2.3.1.41). Catalysed by 3-oxoacyl-[acyl-carrier-protein] synthase I: fabB.
22) 3-Oxotetradecanoyl-[acp] <=> (3R)-3-Hydroxytetradecanoyl-[acyl-carrier protein]. (3R)-3-Hydroxytetradecanoyl-[acyl-carrier protein] + NADP+ <=> 3-Oxotetradecanoyl-[acp] + NADPH + H+ (R04566, EC 1.1.1.100). Catalysed by 3-oxoacyl-[acyl-carrier protein] reductase: fabG.
23) (3R)-3-Hydroxytetradecanoyl-[acyl-carrier protein] <=> trans-Tetradec-2-enoyl-[acp]. (3R)-3-Hydroxytetradecanoyl-[acyl-carrier protein] <=> trans-Tetradec-2-enoyl-[acp] + H2O (R04568, EC 4.2.1.59). Catalysed by 3-hydroxyacyl-[acyl-carrier protein] dehydratase / trans-2-decenoyl-[acyl-carrier protein] isomerase: fabA; 3-hydroxyacyl-[acyl-carrier-protein] dehydratase: fabZ.
24) trans-Tetradec-2-enoyl-[acp] <=> Tetradecanoyl-[acp]. Tetradecanoyl-[acp] + NAD+ <=> trans-Tetradec-2-enoyl-[acp] + NADH + H+ (R04966, EC 1.3.1.9). Catalysed by enoyl-[acyl-carrier protein] reductase I: fabI. Alternatively: Tetradecanoyl-[acp] + NADP+ <=> trans-Tetradec-2-enoyl-[acp] + NADPH + H+ (R04967, EC 1.3.1.10). Catalysed by enoyl-[acyl-carrier protein] reductase I: fabI.
25) Tetradecanoyl-[acp] + Malonyl-[acyl-carrier protein] => 3-Oxohexadecanoyl-[acp]. Tetradecanoyl-[acp] + Malonyl-[acyl-carrier protein] <=> 3-Oxohexadecanoyl-[acp] + CO2 + Acyl-carrier protein (R04968, EC 2.3.1.41). Catalysed by 3-oxoacyl-[acyl-carrier-protein] synthase I: fabB.
26) 3-Oxohexadecanoyl-[acp] <=> (3R)-3-Hydroxypalmitoyl-[acyl-carrier protein]. (3R)-3-Hydroxypalmitoyl-[acyl-carrier protein] + NADP+ <=> 3-Oxohexadecanoyl-[acp] + NADPH + H+ (R04543, EC 1.1.1.100). Catalysed by 3-oxoacyl-[acyl-carrier protein] reductase: fabG.
27) (3R)-3-Hydroxypalmitoyl-[acyl-carrier protein] <=> trans-Hexadec-2-enoyl-[acp]. (3R)-3-Hydroxypalmitoyl-[acyl-carrier protein] <=> trans-Hexadec-2-enoyl-[acp] + H2O (R04544, EC 4.2.1.59). Catalysed by 3-hydroxyacyl-[acyl-carrier protein] dehydratase / trans-2-decenoyl-[acyl-carrier protein] isomerase: fabA; 3-hydroxyacyl-[acyl-carrier-protein] dehydratase: fabZ.
28) trans-Hexadec-2-enoyl-[acp] <=> Hexadecanoyl-[acp]. Hexadecanoyl-[acp] + NAD+ <=> trans-Hexadec-2-enoyl-[acp] + NADH + H+ (R04969, EC 1.3.1.9). Catalysed by enoyl-[acyl-carrier protein] reductase I: fabI. Alternatively: Hexadecanoyl-[acp] + NADP+ <=> trans-Hexadec-2-enoyl-[acp] + NADPH + H+ (R04970, EC 1.3.1.10). Catalysed by enoyl-[acyl-carrier protein] reductase I: fabI.

## Fatty acid biosynthesis, initiation (module M00082, complete in this genome)
1) Acetyl-CoA <=> Malonyl-CoA. ATP + Acetyl-CoA + HCO3- <=> ADP + Orthophosphate + Malonyl-CoA (R00742, EC 6.4.1.2). Catalysed by acetyl-CoA carboxylase, biotin carboxylase subunit: accC (NTHI723_00641); acetyl-CoA carboxylase carboxyl transferase subunit alpha: accA (NTHI723_01281); acetyl-CoA carboxylase carboxyl transferase subunit beta: accD (NTHI723_00304); acetyl-CoA carboxylase biotin carboxyl carrier protein: accB (NTHI723_00642).
2) Malonyl-CoA => Malonyl-[acyl-carrier protein]. Malonyl-CoA + Acyl-carrier protein <=> CoA + Malonyl-[acyl-carrier protein] (R01626, EC 2.3.1.39). Catalysed by [acyl-carrier-protein] S-malonyltransferase: fabD (NTHI723_01547).
3) From the substrate of step 1: Acetyl-CoA => Acetyl-[acyl-carrier protein]. Reaction R01624. No gene is listed for this step.
4) Acetyl-[acyl-carrier protein] + Malonyl-[acyl-carrier protein] => Acetoacetyl-[acp]. Reaction R04355 (fabB), as in step 1 of module M00083.
* Alternative to steps 3-4: Acetyl-CoA + Malonyl-[acyl-carrier protein] => Acetoacetyl-[acp]. Acetyl-CoA + Malonyl-[acyl-carrier protein] <=> Acetoacetyl-[acp] + CoA + CO2 (R10707, EC 2.3.1.180). Catalysed by 3-oxoacyl-[acyl-carrier-protein] synthase III: fabH (NTHI723_01546).

## Further reactions
* Hexadecanoic acid => Palmitoyl-CoA. ATP + Hexadecanoic acid + CoA <=> AMP + Palmitoyl-CoA + Diphosphate (R01280, EC 6.2.1.3). Catalysed by long-chain-fatty-acid---CoA ligase: fadD (NTHI723_01297), NTHI723_01716.
* Acyl-[acyl-carrier protein] + Malonyl-[acyl-carrier protein] => 3-Oxoacyl-[acyl-carrier protein]. Acyl-[acyl-carrier protein] + Malonyl-[acyl-carrier protein] <=> 3-Oxoacyl-[acyl-carrier protein] + CO2 + Acyl-carrier protein (R02768, EC 2.3.1.41). Catalysed by 3-oxoacyl-[acyl-carrier-protein] synthase I: fabB.
* 3-Oxoacyl-[acyl-carrier protein] <=> (3R)-3-Hydroxyacyl-[acyl-carrier protein]. (3R)-3-Hydroxyacyl-[acyl-carrier protein] + NADP+ <=> 3-Oxoacyl-[acyl-carrier protein] + NADPH + H+ (R02767, EC 1.1.1.100). Catalysed by 3-oxoacyl-[acyl-carrier protein] reductase: fabG.
* (3R)-3-Hydroxyacyl-[acyl-carrier protein] <=> trans-2,3-Dehydroacyl-[acyl-carrier protein]. (3R)-3-Hydroxyacyl-[acyl-carrier protein] <=> trans-2,3-Dehydroacyl-[acyl-carrier protein] + H2O (R10208, EC 4.2.1.59). Catalysed by 3-hydroxyacyl-[acyl-carrier protein] dehydratase / trans-2-decenoyl-[acyl-carrier protein] isomerase: fabA; 3-hydroxyacyl-[acyl-carrier-protein] dehydratase: fabZ.
* trans-2,3-Dehydroacyl-[acyl-carrier protein] <=> Acyl-[acyl-carrier protein]. Acyl-[acyl-carrier protein] + NAD+ <=> trans-2,3-Dehydroacyl-[acyl-carrier protein] + NADH + H+ (R01403, EC 1.3.1.9). Catalysed by enoyl-[acyl-carrier protein] reductase I: fabI.
* trans-2,3-Dehydroacyl-[acyl-carrier protein] <=> Acyl-[acyl-carrier protein]. Acyl-[acyl-carrier protein] + NADP+ <=> trans-2,3-Dehydroacyl-[acyl-carrier protein] + NADPH + H+ (R01404, EC 1.3.1.10). Catalysed by enoyl-[acyl-carrier protein] reductase I: fabI.
* Hexadecanoyl-[acp] + Malonyl-[acyl-carrier protein] => 3-Oxostearoyl-[acp]. Hexadecanoyl-[acp] + Malonyl-[acyl-carrier protein] <=> 3-Oxostearoyl-[acp] + Acyl-carrier protein + CO2 (R07762, EC 2.3.1.41). Catalysed by 3-oxoacyl-[acyl-carrier-protein] synthase I: fabB.
* 3-Oxostearoyl-[acp] <=> (3R)-3-Hydroxyoctadecanoyl-[acyl-carrier protein]. 3-Oxostearoyl-[acp] + NADPH + H+ <=> (3R)-3-Hydroxyoctadecanoyl-[acyl-carrier protein] + NADP+ (R07763, EC 1.1.1.100). Catalysed by 3-oxoacyl-[acyl-carrier protein] reductase: fabG.
* (3R)-3-Hydroxyoctadecanoyl-[acyl-carrier protein] <=> (2E)-Octadecenoyl-[acp]. (3R)-3-Hydroxyoctadecanoyl-[acyl-carrier protein] <=> (2E)-Octadecenoyl-[acp] + H2O (R07764, EC 2.3.1.-, 4.2.1.-). Catalysed by 3-hydroxyacyl-[acyl-carrier-protein] dehydratase: fabZ.
* (2E)-Octadecenoyl-[acp] <=> Octadecanoyl-[acyl-carrier protein]. (2E)-Octadecenoyl-[acp] + NADH + H+ <=> Octadecanoyl-[acyl-carrier protein] + NAD+ (R07765, EC 1.3.1.9). Catalysed by enoyl-[acyl-carrier protein] reductase I: fabI.
* trans-Dec-2-enoyl-[acp] <=> cis-Dec-3-enoyl-[acp] (R07639, EC 5.3.3.14). Catalysed by 3-hydroxyacyl-[acyl-carrier protein] dehydratase / trans-2-decenoyl-[acyl-carrier protein] isomerase: fabA.
* Long-chain fatty acid => Long-chain acyl-CoA. ATP + Long-chain fatty acid + CoA <=> AMP + Diphosphate + Long-chain acyl-CoA (R00390, EC 6.2.1.3). Catalysed by long-chain-fatty-acid---CoA ligase: fadD, NTHI723_01716.

## Other genes on the map
* acpP (NTHI723_01549): Acyl carrier protein [K02078]

## Modules complete in this genome
* beta-Oxidation, acyl-CoA synthesis (M00086)
* Fatty acid biosynthesis, initiation (M00082)
* Fatty acid biosynthesis, elongation (M00083)
